Cardiolipin Biosynthesis CL(16:0/16:1(9Z)/18:4(6Z,9Z,12Z,15Z)/18:2(9Z,12Z)) (SMP0301712)

Organism: Mus musculus
Category: Metabolite Pathway / Metabolic

Summary
Cardiolipin (CL) is an important component of the inner mitochondrial membrane where it constitutes about 20% of the total lipid composition. It is essential for the optimal function of numerous enzymes that are involved in mitochondrial energy metabolism (Wikipedia). Cardiolipin biosynthesis occurs mainly in the mitochondria, but there also exists an alternative synthesis route for CDP-diacylglycerol that takes place in the endoplasmic reticulum. This second route may supplement this pathway. All membrane-localized enzymes are coloured dark green in the image. First, dihydroxyacetone phosphate (or glycerone phosphate) from glycolysis is used by the cytosolic enzyme glycerol-3-phosphate dehydrogenase [NAD(+)] to synthesize sn-glycerol 3-phosphate. Second, the mitochondrial outer membrane enzyme glycerol-3-phosphate acyltransferase esterifies an acyl-group to the sn-1 position of sn-glycerol 3-phosphate to form 1-acyl-sn-glycerol 3-phosphate (lysophosphatidic acid or LPA). Third, the enzyme 1-acyl-sn-glycerol-3-phosphate acyltransferase converts LPA into phosphatidic acid (PA or 1,2-diacyl-sn-glycerol 3-phosphate) by esterifying an acyl-group to the sn-2 position of the glycerol backbone. PA is then transferred to the inner mitochondrial membrane to continue cardiolipin synthesis. Fourth, magnesium-dependent phosphatidate cytidylyltransferase catalyzes the conversion of PA into CDP-diacylglycerol. Fifth, CDP-diacylglycerol--glycerol-3-phosphate 3-phosphatidyltransferase synthesizes phosphatidylglycerophosphate (PGP). Sixth, phosphatidylglycerophosphatase and protein-tyrosine phosphatase dephosphorylates PGP to form phosphatidylglycerol (PG). Last, cardiolipin synthase catalyzes the synthesis of cardiolipin by transferring a phosphatidyl group from a second CDP-diacylglycerol to PG. It requires a divalent metal cation cofactor.

Proteins
Glycerol-3-phosphate dehydrogenase [NAD(+)], cytoplasmic (Gpd1, P13707); Glycerol-3-phosphate dehydrogenase [NAD(+)], cytoplasmic (Gpd1, Q5DTS5); 1-Acyl-sn-glycerol-3-phosphate acyltransferase epsilon (Agpat5, Q9D1E8); 1-acyl-sn-glycerol-3-phosphate acyltransferase epsilon (Agpat5, Q8CGN6); Phosphatidate cytidylyltransferase 2 (Cds2, Q99L43); Phosphatidate cytidylyltransferase 2 (Cds2, Q6NSU1); CDP-diacylglycerol--glycerol-3-phosphate 3-phosphatidyltransferase, mitochondrial (Pgs1, Q8BHF7); CDP-diacylglycerol--glycerol-3-phosphate 3-phosphatidyltransferase, mitochondrial (Pgs1, Q8R4R7); Phosphatidylglycerophosphatase and protein-tyrosine phosphatase 1 (Ptpmt1, Q66GT5); Phosphatidylglycerophosphatase and protein-tyrosine phosphatase 1 (Ptpmt1, Q9D622); Glycerol-3-phosphate acyltransferase; Cardiolipin synthase

Genes in the diagram
Gpam, Crls1

Metabolites
CDP-DG(14:0/14:0); CDP-DG(16:0/14:0); Coenzyme A; Cytidine monophosphate; Cytidine triphosphate; Dihydroxyacetone phosphate; Glycerol 3-phosphate; Hydrogen Ion; LysoPA(16:0/0:0); NAD; NADH; Oleoyl-CoA; PA(16:0/14:0); PG(16:0/16:0); PGP(16:0/14:0); Phosphate; Pyrophosphate; Tetradecanoyl-CoA ; Water

Reactions among these elements
1. Dihydroxyacetone phosphate + NADH => Glycerol 3-phosphate + NAD; catalysed by Glycerol-3-phosphate dehydrogenase [NAD(+)], cytoplasmic (Gpd1)

References
PMID 3027100, PMID 3755721, PMID 3015943, PMID 1721057, PMID 16682971, PMID 16141072